bsubtilis (hollowjellyfish0405/GEM-Analysis-gapseq-AlphaGEM-Zebrafish): THRBIOSYN-GS
Organism: an organism or community that the file does not name
7 reactions and 6 genes.

reaction | equation | compartment | EC | gene rule | PMID
ATP:L-aspartate 4-phosphotransferase | ATP + L-Aspartate ⇌ ADP + 4-Phospho-L-aspartate | cytosol | 2.7.2.4 | sp_P08495_P08495 or sp_Q04795_Q04795 | -
L-Aspartate-4-semialdehyde:NADP+ oxidoreductase (phosphorylating) | Phosphate + NADP + L-Aspartate4-semialdehyde ⇌ H+ + NADPH + 4-Phospho-L-aspartate | cytosol | 1.2.1.11 | sp_Q04797_Q04797 | -
L-Homoserine:NAD+ oxidoreductase | H+ + NADH + L-Aspartate4-semialdehyde → NAD + L-Homoserine | cytosol | 1.1.1.3 | sp_P19582_P19582 | -
ATP:L-homoserine O-phosphotransferase | ATP + L-Homoserine → H+ + ADP + O-Phospho-L-homoserine | cytosol | 2.7.1.39 | sp_P04948_P04948 | -
O-phospho-L-homoserine phosphate-lyase (adding water;L-threonine-forming) | H2O + O-Phospho-L-homoserine ⇌ Phosphate + L-Threonine | cytosol | 4.2.3.1 | sp_P04990_P04990 | -
L-Homoserine:NADP+ oxidoreductase | H+ + NADPH + L-Aspartate4-semialdehyde → NADP + L-Homoserine | cytosol | 1.1.1.3 | sp_P19582_P19582 | -
O-Phospho-4-hydroxy-L-threonine phospho-lyase (adding water) | H2O + 4-(Phosphonooxy)-threonine ⇌ Phosphate + 4-Hydroxy-L-threonine | cytosol | 4.2.3.1 | sp_P04990_P04990 | -

Genes: sp_P08495_P08495, sp_Q04795_Q04795, sp_P04990_P04990, sp_P04948_P04948, sp_P19582_P19582, sp_Q04797_Q04797